90245.4 (emmamglass/PATHGENN): Peptidoglycan biosynthesis
Organism: Oligella urethralis
6 reactions and 11 genes.
The model file names no subsystems; reactions are grouped by the subsystem or pathway that their identifiers have in BiGG, VMH, KEGG or MetaCyc, so a group may be only a fragment of its pathway.
Gene identifiers with a prefix, such as hmo:HM1_1592, appear to be sequence matches in KEGG and can belong to other species.

1. Udp-N-Acetylmuramoyl-L-Alanyl-D-Glutamyl-L-Lysine:Alanyl-D-Alanine Ligase (Adp-Forming) (rxn03140_c), EC 6.3.2.10
   UDP-N-acetylmuramoyl-L-alanyl-D-glutamyl-L-lysine + ATP + Ala-Ala <=> UDP-N-acetylmuramoyl-L-alanyl-D-glutamyl-L-lysyl-D-alanyl-D-alanine + ADP + Phosphate + H+  (cytosol)
   Genes: hmo:HM1_1592 or kim:G3T16_04170 or halk:CUU95_12670

2. Undecaprenyl-diphosphate phosphohydrolase (rxn03901_c), EC 3.6.1.27
   Bactoprenyl diphosphate + H2O => Undecaprenylphosphate + Phosphate + 2 H+  (cytosol)
   Genes: our:CEQ07_09325 or cari:FNU76_10650 or psed:DM292_00360 or our:CEQ07_07765

3. Udpmurac(Oyl-L-Ala-D-Gamma-Glu-L-Lys-D-Ala-D-Ala):Undecaprenyl-Phosphate Phospho-N-Acetylmuramoyl-Pentapeptide-Transferase (rxn03903_c), EC 2.7.8.13
   UDPMurAc(oyl-L-Ala-D-gamma-Glu-L-Lys-D-Ala-D-Ala) + Undecaprenylphosphate <=> MurAc(oyl-L-Ala-D-gamma-Glu-L-Lys-D-Ala-D-Ala)-diphospho- undecaprenol + UMP  (cytosol)
   Genes: our:CEQ07_02250

4. Udp-N-Acetylmuramoyl-L-Alanyl-Gamma-D-Glutamyl-Meso-2,6-Diaminopimeloyl-D-Alanyl-D-Alanine:Undecaprenyl-Phosphate Phospho-N-Acetylmuramoyl-Pentapeptide-Transferase (rxn03904_c), EC 2.7.8.13
   Undecaprenylphosphate + UDP-N-acetylmuramoyl-L-alanyl-D-glutamyl-6-carboxy-L-lysyl-D-alanyl- D-alanine <=> UMP + Undecaprenyl-diphospho-N-acetylmuramoyl-L-alanyl-D-glutamyl-meso-2-6-diaminopimeloyl-D-alanyl-D-alanine  (cytosol)
   Genes: our:CEQ07_02250

5. Udp-N-Acetyl-D-Glucosamine:Undecaprenyl-Diphospho-N-Acetylmuramoyl-L-Alanyl-Gamma-D-Glutamyl-Meso-2,6-Diaminopimeloyl-D-Alanyl-D-Alanine 4-Beta-N-Acetylglucosaminlytransferase (rxn03408_c), EC 2.4.1.227
   Undecaprenyl-diphospho-N-acetylmuramoyl-L-alanyl-D-glutamyl-meso-2-6-diaminopimeloyl-D-alanyl-D-alanine + UDP-N-acetylglucosamine <=> Undecaprenyl-diphospho-N-acetylmuramoyl--N-acetylglucosamine-L-ala-D-glu-meso-2-6-diaminopimeloyl-D-ala-D-ala + UDP  (cytosol)
   Genes: our:CEQ07_02265 or lxy:O159_16300 or hoh:Hoch_3193

6. Udp-N-Acetyl-D-Glucosamine:N-Acetyl-Alpha-D-Muramyl(Oyl-L-Ala-Gamma-D-Glu-L-Lys-D-Ala-D-Ala)-Diphosphoundecaprenol 4-Beta-N-Acetylglucosaminlytransferase (rxn03933_c), EC 2.4.1.227
   MurAc(oyl-L-Ala-D-gamma-Glu-L-Lys-D-Ala-D-Ala)-diphospho- undecaprenol + UDP-N-acetylglucosamine <=> Undecaprenyl-diphospho-N-acetylmuramoyl-(N-acetylglucosamine)-L-alanyl-gamma-D-glutamyl-L-lysyl-D-alanyl-D-alanine + UDP  (cytosol)
   Genes: our:CEQ07_02265 or lxy:O159_16300 or hoh:Hoch_3193

Genes: hmo:HM1_1592, kim:G3T16_04170, halk:CUU95_12670, our:CEQ07_09325, cari:FNU76_10650, psed:DM292_00360, our:CEQ07_07765, our:CEQ07_02265, lxy:O159_16300, hoh:Hoch_3193, our:CEQ07_02250